fisetin_model (AndrasHartmann/OptPipe): Reactions with no subsystem
Organism: an organism or community that the file does not name
27 reactions and 15 genes.

1. GLU d (GLU_d)
   L-Glutamate [extracellular] <-> L-Glutamate [cytoplasm] Closed in the default model.

2. NCgl0215
   L-Glutamate + Phenylpyruvate -> 2-Oxoglutarate + L-Phenylalanine  (cytoplasm)

3. PROTEIN a (PROTEIN_a)
   19.7 ATP C10H12N5O13P3 + 0.159 L-Proline + 0.245 L-Serine + 0.342 L-Glutamine + 0.548 L-Glutamate + 0.353 Glycine + 0.194 L-Aspartate + 0.273 L-Valine + 0.666 L-Alanine + 0.187 L-Lysine + 0.19 L-Arginine + 0.194 L-Asparagine + 0.273 L-Threonine + 0.189 L-Isoleucine + 0.351 L-Leucine + 0.078 L-Tyrosine + 0.028 L-Tryptophan + 0.044 L-Cysteine + 0.128 L-Phenylalanine + 0.076 L-Methionine + 0.067 L-Histidine -> 19.7 ADP C10H12N5O10P2 + 19.7 Phosphate + Protein  (cytoplasm)
   Genes: PROTEIN_Ass

4. biomass a (biomass_a)
   47.7 ATP C10H12N5O13P3 + Protein + 0.01 DNA + 0.05 RNA + 0.028 PHOSPHOLIPID + 0.095 PEPTIDOGLYCAN + 0.095 ARABINOGALACTAN + 0.102 MYCOLICACID -> 47.7 ADP C10H12N5O10P2 + 47.7 Phosphate  (cytoplasm)
   Genes: biomass_ass

5. THR t H (THR_t_H)
   H+ [extracellular] + L-Threonine [cytoplasm] -> H+ [cytoplasm] + L-Threonine [extracellular]
   Genes: rhtc Closed in the default model.

6. DNA a (DNA_a)
   4.44 ATP C10H12N5O13P3 + 0.748 DTMP C10H13N2O8P + 0.871 DGMP C10H12N5O7P + 0.748 DAMP C10H12N5O6P + 0.871 DCMP C9H12N3O7P -> 4.44 ADP C10H12N5O10P2 + 4.44 Phosphate + 3.238 Diphosphate + DNA  (cytoplasm)
   Genes: DNA_Ass

7. RNA a (RNA_a)
   1.93 ATP C10H12N5O13P3 + 1.01 GTP C10H12N5O14P3 + 0.7 CTP C9H12N3O14P3 + 0.7 UTP C9H11N2O15P3 -> 1.24 ADP C10H12N5O10P2 + 1.24 Phosphate + 3.1 Diphosphate + RNA  (cytoplasm)
   Genes: RNA_Ass

8. PTDGLYN a (PTDGLYN_a)
   4.426 ATP C10H12N5O13P3 + 1.106 Glycine + 1.106 26dap_M + 1.106 UDP-N-acetyl-D-glucosamine + 2.052 ALAALA + 1.106 D-Glutamate + 1.106 UDP-N-acetylmuramate -> 4.426 ADP C10H12N5O10P2 + 4.426 Phosphate + 1.106 UDP C9H11N2O12P2 + 1.106 UMP C9H11N2O9P + 1.126 L-Alanine + PEPTIDOGLYCAN  (cytoplasm)
   Genes: PEPTIDOGLYCAN_Ass

9. ALA d (ALA_d)
   L-Alanine [extracellular] <-> L-Alanine [cytoplasm] Closed in the default model.

10. FMYCAC a (FMYCAC_a)
   0.007 C140ACP + 0.014 C150ACP + 0.437 C160ACP + 0.009 C180ACP + 0.012 C161ACP + 0.521 C181ACP -> ACP + FREEMYCOLICACID  (cytoplasm)
   Genes: FREEMYCOLICACID_Ass

11. MYCAC a (MYCAC_a)
   1.875 FREEMYCOLICACID + 0.061 TMCM + 0.043 TDCM -> MYCOLICACID  (cytoplasm)
   Genes: MYCOLICACID_Ass

12. cmt
   ATP C10H12N5O13P3 + Trehalose + FREEMYCOLICACID <-> ADP C10H12N5O10P2 + TMCM  (cytoplasm)
   Genes: cmt

13. cmt 3 (cmt_3)
   ATP C10H12N5O13P3 + Trehalose + TMCM <-> ADP C10H12N5O10P2 + TDCM  (cytoplasm)
   Genes: cmt_3

14. PLIP a (PLIP_a)
   0.033 Phosphatidate (E.coli) + 1.133 Phosphatidylglycerophosphate (Ecoli) + 0.007 Phosphatidylglycerol (Ecoli) + 0.042 PIT + 0.065 PIM -> PHOSPHOLIPID  (cytoplasm)
   Genes: PHOSPHOLIPID_Ass

15. fas-IA MA (fas_IA_MA)
   0.071 C140ACP + 0.332 C150ACP + 0.408 C160ACP + 0.189 C161ACP -> ACP + FREEMYCOLICACID  (cytoplasm)
   Genes: fas-IA_MA

16. ushA
   UDPglucose -> D-Glucose 6-phosphate + UMP C9H11N2O9P  (cytoplasm)
   Genes: ushA

17. PutARA
   Alpha-D-Ribose 5-phosphate + UTP C9H11N2O15P3 -> Phosphate + udpara  (cytoplasm)
   Genes: Putative-ARA

18. ARBGALN a (ARBGALN_a)
   0.498 UDPgalactose + 4.65 udpara -> 5.148 UDP C9H11N2O12P2 + ARABINOGALACTAN  (cytoplasm)
   Genes: ARABINOGALACTAN_Ass

19. HOM d (HOM_d)
   L-Homoserine [extracellular] <-> L-Homoserine [cytoplasm] Closed in the default model.

20. MAL d (MAL_d)
   L-Malate [extracellular] <-> L-Malate [cytoplasm]

21. FUM d (FUM_d), EC 4.2.1.2
   Fumarate [extracellular] <-> Fumarate [cytoplasm]

22. PCA d (PCA_d)
   pca [extracellular] -> pca [cytoplasm]

23. pcaGF
   pca -> Acetyl-CoA + Succinyl-CoA  (cytoplasm)

24. actA
   Acetate + Succinyl-CoA -> Acetyl-CoA + suc  (cytoplasm) Closed in the default model.

25. SUC d (SUC_d)
   suc [cytoplasm] -> suc [extracellular]

26. MALT t ATP (MALT_t_ATP)
   2 ATP C10H12N5O13P3 [cytoplasm] + malt [extracellular] -> 2 ADP C10H12N5O10P2 [cytoplasm] + malt [cytoplasm] Closed in the default model.

27. malQ
   2 ATP C10H12N5O13P3 + malt -> 2 ADP C10H12N5O10P2 + 2 D-Glucose 6-phosphate  (cytoplasm)